# Alanine, aspartate and glutamate metabolism - Streptomyces sp. RLB1-33
KEGG pathway strl00250
Organism: Streptomyces sp. RLB1-33 (Prokaryotes > Bacteria > Actinomycetota > Streptomyces)
Projected from a reference pathway through KEGG orthologs, so not all of it need apply to this organism.
Class: Metabolism > Amino acid metabolism

[GABA (gamma-Aminobutyrate) shunt (module M00027, complete in this genome)]
(1) L-Glutamate => 4-Aminobutanoate. L-Glutamate <=> 4-Aminobutanoate + CO2 (R00261, EC 4.1.1.15). Catalysed by glutamate decarboxylase: HEP84_19515, HEP84_28870, HEP84_50985.
(2) 4-Aminobutanoate <=> Succinate semialdehyde. 4-Aminobutanoate + 2-Oxoglutarate <=> Succinate semialdehyde + L-Glutamate (R01648, EC 2.6.1.19). Catalysed by 4-aminobutyrate aminotransferase: HEP84_40390; 4-aminobutyrate aminotransferase / (S)-3-amino-2-methylpropionate transaminase / 5-aminovalerate transaminase: gabT (HEP84_36330).
(3) Succinate semialdehyde => Succinate. Succinate semialdehyde + NAD+ + H2O <=> Succinate + NADH + H+ (R00713, EC 1.2.1.16). Catalysed by succinate-semialdehyde dehydrogenase / glutarate-semialdehyde dehydrogenase: HEP84_00530, HEP84_10545, HEP84_31020, HEP84_51675, HEP84_53880. Alternatively: Succinate semialdehyde + NADP+ + H2O <=> Succinate + NADPH + H+ (R00714, EC 1.2.1.16, 1.2.1.79). Catalysed by succinate-semialdehyde dehydrogenase / glutarate-semialdehyde dehydrogenase: HEP84_00530, HEP84_10545, HEP84_31020, HEP84_51675, HEP84_53880.

[Further reactions]
- L-Glutamate <=> Ammonia + 2-Oxoglutarate. L-Glutamate + NAD+ + H2O <=> 2-Oxoglutarate + Ammonia + NADH + H+ (R00243, EC 1.4.1.2, 1.4.1.3). Catalysed by glutamate dehydrogenase (NAD(P)+): HEP84_43820; glutamate dehydrogenase: HEP84_21800.
- L-Glutamate <=> Ammonia + 2-Oxoglutarate. L-Glutamate + NADP+ + H2O <=> 2-Oxoglutarate + Ammonia + NADPH + H+ (R00248, EC 1.4.1.13, 1.4.1.3). Catalysed by glutamate dehydrogenase (NAD(P)+): HEP84_43820; glutamate synthase (NADPH) large chain: gltB (HEP84_16070); glutamate synthase (NADPH) small chain: HEP84_15640, HEP84_16065.
- L-Glutamine + 2-Oxoglutarate => L-Glutamate. 2 L-Glutamate + NADP+ <=> L-Glutamine + 2-Oxoglutarate + NADPH + H+ (R00114, EC 1.4.1.13). Catalysed by glutamate synthase (NADPH) large chain: gltB; glutamate synthase (NADPH) small chain: HEP84_15640, HEP84_16065.
- L-Glutamate => L-Glutamine. ATP + L-Glutamate + Ammonia <=> ADP + Orthophosphate + L-Glutamine (R00253, EC 6.3.1.2). Catalysed by glutamine synthetase: HEP84_13240, glnA (HEP84_16950), glnII (HEP84_17010), glnA (HEP84_17200).
- L-Glutamine => Ammonia + L-Glutamate. L-Glutamine + H2O <=> L-Glutamate + Ammonia (R00256, EC 3.5.1.2, 6.3.5.5). Catalysed by glutaminase: HEP84_08870; carbamoyl-phosphate synthase large subunit: carB (HEP84_12365); carbamoyl-phosphate synthase small subunit: carA (HEP84_12370); phosphoribosylformylglycinamidine synthase subunit PurQ / glutaminase: purQ (HEP84_25315).
- L-Glutamine => Carbamoyl phosphate. 2 ATP + L-Glutamine + HCO3- + H2O <=> 2 ADP + Orthophosphate + L-Glutamate + Carbamoyl phosphate (R00575, EC 6.3.5.5). Catalysed by carbamoyl-phosphate synthase large subunit: carB; carbamoyl-phosphate synthase small subunit: carA.
- L-Glutamine => D-Glucosamine 6-phosphate. L-Glutamine + D-Fructose 6-phosphate <=> L-Glutamate + D-Glucosamine 6-phosphate (R00768, EC 2.6.1.16). Catalysed by glutamine---fructose-6-phosphate transaminase (isomerizing): glmS (HEP84_20655), glmS (HEP84_30720), HEP84_33610.
- L-Glutamine => 5-Phosphoribosylamine. 5-Phosphoribosylamine + Diphosphate + L-Glutamate <=> L-Glutamine + 5-Phospho-alpha-D-ribose 1-diphosphate + H2O (R01072, EC 2.4.2.14). Catalysed by amidophosphoribosyltransferase: purF (HEP84_25290).
- (S)-1-Pyrroline-5-carboxylate <=> L-Glutamate. (S)-1-Pyrroline-5-carboxylate + NAD+ + 2 H2O <=> L-Glutamate + NADH + H+ (R00707, EC 1.2.1.88). Catalysed by 1-pyrroline-5-carboxylate dehydrogenase: pruA (HEP84_35130).
- (S)-1-Pyrroline-5-carboxylate <=> L-Glutamate. (S)-1-Pyrroline-5-carboxylate + NADP+ + 2 H2O <=> L-Glutamate + NADPH + H+ (R00708, EC 1.2.1.88). Catalysed by 1-pyrroline-5-carboxylate dehydrogenase: pruA.
- L-Alanine <=> Pyruvate. L-Alanine + 2-Oxoglutarate <=> Pyruvate + L-Glutamate (R00258, EC 2.6.1.2). Catalysed by alanine-synthesizing transaminase: HEP84_32400, HEP84_39770.
- Pyruvate => L-Alanine. L-Alanine + NAD+ + H2O <=> Pyruvate + Ammonia + NADH + H+ (R00396, EC 1.4.1.1). Catalysed by alanine dehydrogenase: ald (HEP84_14380).
- L-Aspartate <=> Oxaloacetate. L-Aspartate + 2-Oxoglutarate <=> Oxaloacetate + L-Glutamate (R00355, EC 2.6.1.1). Catalysed by aspartate aminotransferase: HEP84_30310, HEP84_47440.
- L-Aspartate => Oxaloacetate. L-Aspartate + H2O + Oxygen <=> Oxaloacetate + Ammonia + Hydrogen peroxide (R00357, EC 1.4.3.16). Catalysed by L-aspartate oxidase: HEP84_56465.
- L-Aspartate => Fumarate. L-Aspartate <=> Fumarate + Ammonia (R00490, EC 4.3.1.1). Catalysed by aspartate ammonia-lyase: aspA (HEP84_08875).
- L-Aspartate <=> L-Asparagine. ATP + L-Aspartate + L-Glutamine + H2O <=> AMP + Diphosphate + L-Asparagine + L-Glutamate (R00578, EC 6.3.5.4). Catalysed by asparagine synthase (glutamine-hydrolysing): asnB (HEP84_07285), asnB (HEP84_29625), asnB (HEP84_37675).
- L-Aspartate => N6-(1,2-Dicarboxyethyl)-AMP. GTP + IMP + L-Aspartate <=> GDP + Orthophosphate + N6-(1,2-Dicarboxyethyl)-AMP (R01135, EC 6.3.4.4). Catalysed by adenylosuccinate synthase: HEP84_28190.
- N6-(1,2-Dicarboxyethyl)-AMP => Fumarate. N6-(1,2-Dicarboxyethyl)-AMP <=> Fumarate + AMP (R01083, EC 4.3.2.2). Catalysed by adenylosuccinate lyase: purB (HEP84_10900).
- L-Aspartate => N-Carbamoyl-L-aspartate. Carbamoyl phosphate + L-Aspartate <=> Orthophosphate + N-Carbamoyl-L-aspartate (R01397, EC 2.1.3.2). Catalysed by aspartate carbamoyltransferase catalytic subunit: HEP84_12385.
- L-Aspartate => N-(L-Arginino)succinate. ATP + L-Citrulline + L-Aspartate <=> AMP + Diphosphate + N-(L-Arginino)succinate (R01954, EC 6.3.4.5). Catalysed by argininosuccinate synthase: argG (HEP84_02595), HEP84_12885.
- N-(L-Arginino)succinate => Fumarate. N-(L-Arginino)succinate <=> Fumarate + L-Arginine (R01086, EC 4.3.2.1). Catalysed by argininosuccinate lyase: argH (HEP84_12880).

[Modules complete in this genome]
- GABA (gamma-Aminobutyrate) shunt (M00027)
